bin_148 (David-Lee86/min-com-choc): L-threonine degradation I
Organism: an organism or community that the file does not name
6 reactions and 1 gene.

- propanoate + ATP <-> propanoyl phosphate + ADP in the cytosol. ATP:acetate phosphotransferase, encoded by bin_148_contig3_91867_93096_+.
- L-threonine -> (2Z)-2-aminobut-2-enoate + H2O + H+ in the cytosol. RXN-15122, no gene assigned.
- (2Z)-2-aminobut-2-enoate -> 2-iminobutanoate in the cytosol. RXN-15121, no gene assigned.
- 2-iminobutanoate + H2O + H+ -> 2-oxobutanoate + ammonium in the cytosol. RXN-15123, no gene assigned.
- 2-oxobutanoate + CoA -> propanoyl-CoA + formate in the cytosol. Acetyl-CoA:formate C-acetyltransferase, no gene assigned.
- propanoyl-CoA + phosphate -> propanoyl phosphate + CoA in the cytosol. acetyl-CoA:phosphate acetyltransferase, no gene assigned.